# Biosynthesis of cofactors - Alicycliphilus denitrificans BC (part 2 of 2)
KEGG pathway adn01240
Organism: Alicycliphilus denitrificans BC (Prokaryotes > Bacteria > Betaproteobacteria > Alicycliphilus)
Projected from a reference pathway through KEGG orthologs, so not all of it need apply to this organism.

## Ubiquinone biosynthesis, O2-independent, prokaryotes, chorismate (+ polyprenyl-PP) => ubiquinol (module M00989, partly present)
3) 4-Hydroxy-3-polyprenylbenzoate => 2-Polyprenylphenol. 2-Polyprenylphenol + CO2 <=> 4-Hydroxy-3-polyprenylbenzoate (R04985, EC 4.1.1.98). Catalysed by 4-hydroxy-3-polyprenylbenzoate decarboxylase: Alide_3135; flavin prenyltransferase: Alide_3134.
4) 2-Polyprenylphenol => 2-Polyprenyl-6-hydroxyphenol. 2-Polyprenylphenol + Prephenate + Acceptor <=> 2-Polyprenyl-6-hydroxyphenol + Phenylpyruvate + CO2 + Reduced acceptor (R13439, EC 1.97.1.15). Catalysed by 2-(all-trans-polyprenyl)phenol 6-hydroxylase (prephenate) UbiU: Alide_3130; 2-(all-trans-polyprenyl)phenol 6-hydroxylase (prephenate) UbiV: Alide_3131.
5) 2-Polyprenyl-6-hydroxyphenol => 2-Polyprenyl-6-methoxyphenol. 2-Polyprenyl-6-hydroxyphenol + S-Adenosyl-L-methionine <=> 2-Polyprenyl-6-methoxyphenol + S-Adenosyl-L-homocysteine (R08769, EC 2.1.1.222). Catalysed by 2-polyprenyl-6-hydroxyphenyl methylase / 3-demethylubiquinone-9 3-methyltransferase: Alide_1857.
6) 2-Polyprenyl-6-methoxyphenol => 2-Methoxy-6-all-trans-polyprenyl-1,4-benzoquinol. 2-Polyprenyl-6-methoxyphenol + Prephenate + Acceptor <=> 2-Methoxy-6-all-trans-polyprenyl-1,4-benzoquinol + Phenylpyruvate + CO2 + Reduced acceptor (R13440, EC 1.97.1.15). Catalysed by 2-(all-trans-polyprenyl)phenol 6-hydroxylase (prephenate) UbiU: Alide_3130; 2-(all-trans-polyprenyl)phenol 6-hydroxylase (prephenate) UbiV: Alide_3131.
7) 2-Methoxy-6-all-trans-polyprenyl-1,4-benzoquinol => 5-Methoxy-2-methyl-3-(all-trans-polyprenyl)benzene-1,4-diol. S-Adenosyl-L-methionine + 2-Methoxy-6-all-trans-polyprenyl-1,4-benzoquinol <=> S-Adenosyl-L-homocysteine + 5-Methoxy-2-methyl-3-(all-trans-polyprenyl)benzene-1,4-diol (R09737, EC 2.1.1.201). Catalysed by demethylmenaquinone methyltransferase / 2-methoxy-6-polyprenyl-1,4-benzoquinol methylase: Alide_0953.
8) 5-Methoxy-2-methyl-3-(all-trans-polyprenyl)benzene-1,4-diol => 3-Demethylubiquinol. 5-Methoxy-2-methyl-3-(all-trans-polyprenyl)benzene-1,4-diol + Prephenate + Acceptor <=> 3-Demethylubiquinol + Phenylpyruvate + CO2 + Reduced acceptor (R13441, EC 1.97.1.15). Catalysed by 2-(all-trans-polyprenyl)phenol 6-hydroxylase (prephenate) UbiU: Alide_3130; 2-(all-trans-polyprenyl)phenol 6-hydroxylase (prephenate) UbiV: Alide_3131.
9) 3-Demethylubiquinol => Ubiquinol. S-Adenosyl-L-methionine + 3-Demethylubiquinol <=> S-Adenosyl-L-homocysteine + Ubiquinol (R12657, EC 2.1.1.64). Catalysed by 2-polyprenyl-6-hydroxyphenyl methylase / 3-demethylubiquinone-9 3-methyltransferase: Alide_1857.

## De novo pyrimidine biosynthesis, glutamine (+ PRPP) => UMP (module M00051, partly present)
1) L-Glutamine => Carbamoyl phosphate. 2 ATP + L-Glutamine + HCO3- + H2O <=> 2 ADP + Orthophosphate + L-Glutamate + Carbamoyl phosphate (R00575, EC 6.3.5.5). Catalysed by carbamoyl-phosphate synthase large subunit: Alide_2504; carbamoyl-phosphate synthase small subunit: Alide_2505.
2) Carbamoyl phosphate => N-Carbamoyl-L-aspartate. Carbamoyl phosphate + L-Aspartate <=> Orthophosphate + N-Carbamoyl-L-aspartate (R01397, EC 2.1.3.2). Catalysed by aspartate carbamoyltransferase catalytic subunit: Alide_3625.
3) N-Carbamoyl-L-aspartate => (S)-Dihydroorotate. (S)-Dihydroorotate + H2O <=> N-Carbamoyl-L-aspartate (R01993, EC 3.5.2.3). Catalysed by dihydroorotase: Alide_3624, Alide_3779.
4) (S)-Dihydroorotate => Orotate. (S)-Dihydroorotate + Quinone <=> Orotate + Hydroquinone (R01868, EC 1.3.5.2). Catalysed by dihydroorotate dehydrogenase: Alide_2219.
5) Orotate + 5-Phospho-alpha-D-ribose 1-diphosphate => Orotidine 5'-phosphate. Orotidine 5'-phosphate + Diphosphate <=> Orotate + 5-Phospho-alpha-D-ribose 1-diphosphate (R01870, EC 2.4.2.10). Catalysed by orotate phosphoribosyltransferase: Alide_0371.
6) Orotidine 5'-phosphate => UMP. Orotidine 5'-phosphate <=> UMP + CO2 (R00965, EC 4.1.1.23). Catalysed by orotidine-5'-phosphate decarboxylase: Alide_4279.

## Thiamine biosynthesis, prokaryotes, AIR (+ DXP/glycine) => TMP/TPP (module M00895, partly present)
1) Sulfur-carrier protein => Adenylyl-[sulfur-carrier protein]. Reaction R07459. No gene is listed for this step.
2) Adenylyl-[sulfur-carrier protein] => Thiocarboxy-[sulfur-carrier protein]. Reaction R07461. No gene is listed for this step.
3) New starting compound: Glycine => Iminoglycine. Glycine + Oxygen <=> Iminoglycine + Hydrogen peroxide (R07463, EC 1.4.3.19). Catalysed by glycine oxidase: Alide_1785.
4) 1-Deoxy-D-xylulose 5-phosphate + Iminoglycine + Thiocarboxy-[sulfur-carrier protein] => 2-[(2R,5Z)-2-Carboxy-4-methylthiazol-5(2H)-ylidene]ethyl phosphate. 1-Deoxy-D-xylulose 5-phosphate + Iminoglycine + Thiocarboxy-[sulfur-carrier protein] <=> 2-[(2R,5Z)-2-Carboxy-4-methylthiazol-5(2H)-ylidene]ethyl phosphate + Sulfur-carrier protein + 2 H2O (R10247, EC 2.8.1.10). Catalysed by thiazole synthase: Alide_1783.
5) 2-[(2R,5Z)-2-Carboxy-4-methylthiazol-5(2H)-ylidene]ethyl phosphate => 2-(2-Carboxy-4-methylthiazol-5-yl)ethyl phosphate. Reaction R09977. No gene is listed for this step.
6) New starting compound: Aminoimidazole ribotide => 4-Amino-2-methyl-5-(phosphooxymethyl)pyrimidine. Aminoimidazole ribotide + S-Adenosyl-L-methionine <=> 4-Amino-2-methyl-5-(phosphooxymethyl)pyrimidine + 5'-Deoxyadenosine + L-Methionine + Formate + CO (R03472, EC 4.1.99.17). Catalysed by phosphomethylpyrimidine synthase: Alide_3691.
7) 4-Amino-2-methyl-5-(phosphooxymethyl)pyrimidine => 4-Amino-5-hydroxymethyl-2-methylpyrimidine diphosphate. ATP + 4-Amino-2-methyl-5-(phosphooxymethyl)pyrimidine <=> ADP + 4-Amino-5-hydroxymethyl-2-methylpyrimidine diphosphate (R04509, EC 2.7.4.7). Catalysed by hydroxymethylpyrimidine/phosphomethylpyrimidine kinase: Alide_1786, Alide_3635.
8) 4-Amino-5-hydroxymethyl-2-methylpyrimidine diphosphate + 2-(2-Carboxy-4-methylthiazol-5-yl)ethyl phosphate => Thiamin monophosphate. 4-Amino-5-hydroxymethyl-2-methylpyrimidine diphosphate + 2-(2-Carboxy-4-methylthiazol-5-yl)ethyl phosphate <=> Thiamin monophosphate + Diphosphate + CO2 (R10712, EC 2.5.1.3). Catalysed by thiamine-phosphate pyrophosphorylase: Alide_1782.
9) Thiamin monophosphate => Thiamin diphosphate. ATP + Thiamin monophosphate <=> ADP + Thiamin diphosphate (R00617, EC 2.7.4.16). Catalysed by thiamine-monophosphate kinase: Alide_4061.

## Pyridoxal phosphate biosynthesis, erythrose-4P => pyridoxal-P (module M00124, partly present)
1) D-Erythrose 4-phosphate <=> 4-Phospho-D-erythronate. Reaction R01825. No gene is listed for this step.
2) 4-Phospho-D-erythronate <=> 2-Oxo-3-hydroxy-4-phosphobutanoate. Reaction R04210. No gene is listed for this step.
3) 2-Oxo-3-hydroxy-4-phosphobutanoate <=> O-Phospho-4-hydroxy-L-threonine. O-Phospho-4-hydroxy-L-threonine + 2-Oxoglutarate <=> 2-Oxo-3-hydroxy-4-phosphobutanoate + L-Glutamate (R05085, EC 2.6.1.52). Catalysed by phosphoserine aminotransferase: Alide_1854.
4) O-Phospho-4-hydroxy-L-threonine => 2-Amino-3-oxo-4-phosphonooxybutyrate. O-Phospho-4-hydroxy-L-threonine + NAD+ <=> 2-Amino-3-oxo-4-phosphonooxybutyrate + NADH + H+ (R05681, EC 1.1.1.262). Catalysed by 4-hydroxythreonine-4-phosphate dehydrogenase: Alide_0901.
5) 2-Amino-3-oxo-4-phosphonooxybutyrate => 3-Amino-2-oxopropyl phosphate. 2-Amino-3-oxo-4-phosphonooxybutyrate <=> 3-Amino-2-oxopropyl phosphate + CO2 (R07406, EC 1.1.1.262). Catalysed by 4-hydroxythreonine-4-phosphate dehydrogenase: Alide_0901.
6) 3-Amino-2-oxopropyl phosphate => Pyridoxine phosphate. 3-Amino-2-oxopropyl phosphate + 1-Deoxy-D-xylulose 5-phosphate <=> Pyridoxine phosphate + Orthophosphate + 2 H2O (R05838, EC 2.6.99.2). Catalysed by pyridoxine 5-phosphate synthase: Alide_3170.
7) Pyridoxine phosphate => Pyridoxal phosphate. Pyridoxine phosphate + Oxygen <=> Hydrogen peroxide + Pyridoxal phosphate (R00278, EC 1.4.3.5). Catalysed by pyridoxamine 5'-phosphate oxidase: Alide_1591.

## NAD biosynthesis, aspartate => quinolinate => NAD (module M00115, partly present)
1) L-Aspartate => Iminoaspartate. L-Aspartate + Oxygen <=> Iminoaspartate + Hydrogen peroxide (R00481, EC 1.4.3.16). Catalysed by L-aspartate oxidase: Alide_3420.
2) Iminoaspartate => Quinolinate. Quinolinate + 2 H2O + Orthophosphate <=> Iminoaspartate + Glycerone phosphate (R04292, EC 2.5.1.72). Catalysed by quinolinate synthase: Alide_3423.
3) Quinolinate => Nicotinate D-ribonucleotide. Nicotinate D-ribonucleotide + Diphosphate + CO2 <=> Quinolinate + 5-Phospho-alpha-D-ribose 1-diphosphate (R03348, EC 2.4.2.19). Catalysed by nicotinate-nucleotide pyrophosphorylase (carboxylating): Alide_3424.
4) Nicotinate D-ribonucleotide => Deamino-NAD+. Reaction R03005. No gene is listed for this step.
5) Deamino-NAD+ => NAD+. ATP + Deamino-NAD+ + L-Glutamine + H2O <=> AMP + Diphosphate + NAD+ + L-Glutamate (R00257, EC 6.3.5.1). Catalysed by NAD+ synthase (glutamine-hydrolysing): Alide_1753.

## Pantothenate biosynthesis, valine/L-aspartate => pantothenate (module M00119, partly present)
1) L-Valine <=> 3-Methyl-2-oxobutanoic acid. L-Valine + 2-Oxoglutarate <=> 3-Methyl-2-oxobutanoic acid + L-Glutamate (R01214, EC 2.6.1.42). Catalysed by branched-chain amino acid aminotransferase: Alide_0297.
2) 3-Methyl-2-oxobutanoic acid => 2-Dehydropantoate. 5,10-Methylenetetrahydrofolate + 3-Methyl-2-oxobutanoic acid + H2O <=> Tetrahydrofolate + 2-Dehydropantoate (R01226, EC 2.1.2.11). Catalysed by 3-methyl-2-oxobutanoate hydroxymethyltransferase: Alide_3426.
3) 2-Dehydropantoate => (R)-Pantoate. (R)-Pantoate + NADP+ <=> 2-Dehydropantoate + NADPH + H+ (R02472, EC 1.1.1.169). Catalysed by 2-dehydropantoate 2-reductase: Alide_1328.
4) New starting compound: L-Aspartate => beta-Alanine. Reaction R00489. No gene is listed for this step.
5) (R)-Pantoate + beta-Alanine => Pantothenate. ATP + (R)-Pantoate + beta-Alanine <=> AMP + Diphosphate + Pantothenate (R02473, EC 6.3.2.1). Catalysed by pantoate--beta-alanine ligase: Alide_3427.

## C1-unit interconversion, prokaryotes (module M00140, partly present)
1) Tetrahydrofolate => 5,10-Methylenetetrahydrofolate. 5,10-Methylenetetrahydrofolate + Glycine + H2O <=> Tetrahydrofolate + L-Serine (R00945, EC 2.1.2.1). Catalysed by glycine hydroxymethyltransferase: Alide_1929.
2) 5,10-Methylenetetrahydrofolate <=> 5,10-Methenyltetrahydrofolate. 5,10-Methylenetetrahydrofolate + NADP+ <=> 5,10-Methenyltetrahydrofolate + NADPH (R01220, EC 1.5.1.5). Catalysed by methylenetetrahydrofolate dehydrogenase (NADP+) / methenyltetrahydrofolate cyclohydrolase: Alide_2223.
3) 5,10-Methenyltetrahydrofolate <=> 10-Formyltetrahydrofolate. 5,10-Methenyltetrahydrofolate + H2O <=> 10-Formyltetrahydrofolate + H+ (R01655, EC 3.5.4.9). Catalysed by methylenetetrahydrofolate dehydrogenase (NADP+) / methenyltetrahydrofolate cyclohydrolase: Alide_2223.
4) 10-Formyltetrahydrofolate => Tetrahydrofolate. Reaction R00943. No gene is listed for this step.

## Further reactions
Uroporphyrinogen III => Precorrin 2. 2 S-Adenosyl-L-methionine + Uroporphyrinogen III <=> 2 S-Adenosyl-L-homocysteine + Precorrin 2 (R03194, EC 2.1.1.107). Catalysed by uroporphyrin-III C-methyltransferase: Alide_2163, Alide_2397; uroporphyrin-III C-methyltransferase: Alide_2813.
Sirohydrochlorin => Cobalt-sirohydrochlorin. Sirohydrochlorin + Cobalt ion <=> Cobalt-sirohydrochlorin + 2 H+ (R05807, EC 4.99.1.3). Catalysed by sirohydrochlorin cobaltochelatase: Alide_2169.
Cobyrinate => Cob(II)yrinate a,c diamide. Cobyrinate + 2 L-Glutamine + 2 ATP + 2 H2O <=> Cob(II)yrinate a,c diamide + 2 L-Glutamate + 2 ADP + 2 Orthophosphate (R05815, EC 6.3.5.11). Catalysed by cobyrinic acid a,c-diamide synthase: Alide_3313.
1,4-Dihydroxy-2-naphthoyl-CoA => 1,4-Dihydroxy-2-naphthoate. 1,4-Dihydroxy-2-naphthoyl-CoA + H2O <=> 1,4-Dihydroxy-2-naphthoate + CoA (R07262, EC 3.1.2.28). Catalysed by 1,4-dihydroxy-2-naphthoyl-CoA hydrolase: Alide_0078.
Hydrogenobyrinate => Hydrogenobyrinate a,c diamide. Hydrogenobyrinate + 2 L-Glutamine + 2 ATP + 2 H2O <=> Hydrogenobyrinate a,c diamide + 2 Orthophosphate + 2 L-Glutamate + 2 ADP (R05224, EC 6.3.5.9). Catalysed by cobyrinic acid a,c-diamide synthase: Alide_3313.
Hydrogenobyrinate a,c diamide => Cob(II)yrinate a,c diamide. Hydrogenobyrinate a,c diamide + Cobalt ion + ATP + H2O <=> Cob(II)yrinate a,c diamide + Orthophosphate + ADP + H+ (R05227, EC 6.6.1.2). Catalysed by cobaltochelatase CobN: Alide_1228.
1,4-Dihydroxy-2-naphthoate + all-trans-Polyprenyl diphosphate => Demethylmenaquinol. all-trans-Polyprenyl diphosphate + 1,4-Dihydroxy-2-naphthoate <=> Demethylmenaquinol + Diphosphate + CO2 (R10757, EC 2.5.1.74). Catalysed by 1,4-dihydroxy-2-naphthoate polyprenyltransferase: Alide_1190.
Demethylmenaquinol => Menaquinol. Demethylmenaquinol + S-Adenosyl-L-methionine <=> Menaquinol + S-Adenosyl-L-homocysteine (R09736, EC 2.1.1.163). Catalysed by demethylmenaquinone methyltransferase / 2-methoxy-6-polyprenyl-1,4-benzoquinol methylase: Alide_0953.
5-Methoxy-2-methyl-3-(all-trans-polyprenyl)benzene-1,4-diol => 3-Demethylubiquinol. 5-Methoxy-2-methyl-3-(all-trans-polyprenyl)benzene-1,4-diol + Reduced acceptor + Oxygen <=> 3-Demethylubiquinol + Acceptor + H2O (R12067, EC 1.14.99.60). Catalysed by 3-demethoxyubiquinol 3-hydroxylase: Alide_0806.
Coproporphyrin III => Fe-coproporphyrin III. Fe-coproporphyrin III + 2 H+ <=> Coproporphyrin III + Fe2+ (R11329, EC 4.99.1.9). Catalysed by protoporphyrin/coproporphyrin ferrochelatase: Alide_1921.
L-Formylkynurenine => L-Kynurenine. L-Formylkynurenine + H2O <=> Formate + L-Kynurenine (R01959, EC 3.5.1.9). Catalysed by arylformamidase: Alide_1381.
D-Glucose 1-phosphate => UDP-glucose. UTP + D-Glucose 1-phosphate <=> Diphosphate + UDP-glucose (R00289, EC 2.7.7.9). Catalysed by UTP--glucose-1-phosphate uridylyltransferase: Alide_2821.
UDP-glucose => UDP-glucuronate. UDP-glucose + H2O + 2 NAD+ <=> UDP-glucuronate + 2 NADH + 2 H+ (R00286, EC 1.1.1.22). Catalysed by UDPglucose 6-dehydrogenase: Alide_0481.
L-Gulonate => L-Gulono-1,4-lactone. L-Gulono-1,4-lactone + H2O <=> L-Gulonate (R02933, EC 3.1.1.17). Catalysed by gluconolactonase: Alide_0353.
Dethiobiotin => Biotin. Dethiobiotin + Sulfur donor + 2 S-Adenosyl-L-methionine + 2 e- + 2 H+ <=> Biotin + 2 L-Methionine + 2 5'-Deoxyadenosine (R01078, EC 2.8.1.6). Catalysed by biotin synthase: Alide_2292.
3-Aminopropanal => beta-Alanine. 3-Aminopropanal + NAD+ + H2O <=> beta-Alanine + NADH + H+ (R00904, EC 1.2.1.3). Catalysed by aldehyde dehydrogenase (NAD+): Alide_1746, Alide_2913, Alide_2947.
Siroheme => 12,18-Didecarboxysiroheme. Siroheme <=> 12,18-Didecarboxysiroheme + 2 CO2 (R12000, EC 4.1.1.111). Catalysed by siroheme decarboxylase: Alide_2158, Alide_2159.
Chorismate => 4-Amino-4-deoxychorismate. Chorismate + L-Glutamine <=> 4-Amino-4-deoxychorismate + L-Glutamate (R01716, EC 2.6.1.85). Catalysed by para-aminobenzoate synthetase / 4-amino-4-deoxychorismate lyase: Alide_3422.
4-Amino-4-deoxychorismate => 4-Aminobenzoate. 4-Amino-4-deoxychorismate <=> 4-Aminobenzoate + Pyruvate (R05553, EC 4.1.3.38). Catalysed by para-aminobenzoate synthetase / 4-amino-4-deoxychorismate lyase: Alide_3422.
Heme => Heme O. Heme + H2O + trans,trans-Farnesyl diphosphate <=> Heme O + Diphosphate (R07411, EC 2.5.1.141). Catalysed by heme o synthase: Alide_3478, Alide_3610.
Heme O => Heme A. Heme O + H2O + 2 Acceptor <=> Heme A + 2 Reduced acceptor (R07412, EC 1.17.99.9). Catalysed by heme a synthase: Alide_3479, Alide_3606.
GTP => 7,8-Dihydroneopterin 3'-triphosphate. GTP + H2O <=> 7,8-Dihydroneopterin 3'-triphosphate + Formate (R00424, EC 3.5.4.16). Catalysed by GTP cyclohydrolase IA: Alide_0964.
4-Methyl-5-(2-phosphooxyethyl)thiazole + 4-Amino-5-hydroxymethyl-2-methylpyrimidine diphosphate => Thiamin monophosphate. 4-Amino-5-hydroxymethyl-2-methylpyrimidine diphosphate + 4-Methyl-5-(2-phosphooxyethyl)thiazole <=> Diphosphate + Thiamin monophosphate (R03223, EC 2.5.1.3). Catalysed by thiamine-phosphate pyrophosphorylase: Alide_1782.
NAD+ => NADP+. ATP + NAD+ <=> ADP + NADP+ (R00104, EC 2.7.1.23). Catalysed by NAD+ kinase: Alide_0991.
Dihydrofolate <=> Folate. Dihydrofolate + NAD+ <=> Folate + NADH + H+ (R02235, EC 1.5.1.3). Catalysed by dihydrofolate reductase: Alide_3001.
Folate => Tetrahydrofolate. Tetrahydrofolate + 2 NAD+ <=> Folate + 2 NADH + 2 H+ (R00937, EC 1.5.1.3). Catalysed by dihydrofolate reductase: Alide_3001.
Tetrahydrofolate <=> THF-L-glutamate. ATP + Tetrahydrofolate + L-Glutamate <=> ADP + Orthophosphate + THF-L-glutamate (R00942, EC 6.3.2.17). Catalysed by dihydrofolate synthase / folylpolyglutamate synthase: Alide_1510.
Folate => Tetrahydrofolate. Tetrahydrofolate + 2 NADP+ <=> Folate + 2 NADPH + 2 H+ (R00940, EC 1.5.1.3). Catalysed by dihydrofolate reductase: Alide_3001.
Dihydrofolate <=> Folate. Dihydrofolate + NADP+ <=> Folate + NADPH + H+ (R02236, EC 1.5.1.3). Catalysed by dihydrofolate reductase: Alide_3001.
UDP-glucuronate <=> UDP-D-galacturonate (R01385, EC 5.1.3.6). Catalysed by UDP-glucuronate 4-epimerase: Alide_0482.
4-Amino-5-hydroxymethyl-2-methylpyrimidine => 4-Amino-2-methyl-5-(phosphooxymethyl)pyrimidine. ATP + 4-Amino-5-hydroxymethyl-2-methylpyrimidine <=> ADP + 4-Amino-2-methyl-5-(phosphooxymethyl)pyrimidine (R03471, EC 2.7.1.49). Catalysed by hydroxymethylpyrimidine/phosphomethylpyrimidine kinase: Alide_1786, Alide_3635.
Enzyme N6-(dihydrolipoyl)lysine <=> Enzyme N6-(lipoyl)lysine. Enzyme N6-(dihydrolipoyl)lysine + NAD+ <=> Enzyme N6-(lipoyl)lysine + NADH + H+ (R07618, EC 1.8.1.4). Catalysed by dihydrolipoyl dehydrogenase: Alide_0631, Alide_2228, Alide_2406, Alide_2668.
L-Methionine => S-Adenosyl-L-methionine. Orthophosphate + Diphosphate + S-Adenosyl-L-methionine <=> ATP + L-Methionine + H2O (R00177, EC 2.5.1.6). Catalysed by S-adenosylmethionine synthetase: Alide_0821.
Nicotinate => Nicotinate D-ribonucleotide. Nicotinate D-ribonucleotide + Diphosphate + ADP + Orthophosphate <=> Nicotinate + 5-Phospho-alpha-D-ribose 1-diphosphate + ATP + H2O + H+ (R01724, EC 6.3.4.21). Catalysed by nicotinate phosphoribosyltransferase: Alide_1535.
Cob(I)alamin => Cobamide coenzyme. ATP + Cob(I)alamin <=> Triphosphate + Cobamide coenzyme (R01492, EC 2.5.1.17). Catalysed by cob(I)alamin adenosyltransferase: Alide_0077; cob(I)alamin adenosyltransferase: Alide_3308.
3-(4-Hydroxyphenyl)pyruvate => Homogentisate. 3-(4-Hydroxyphenyl)pyruvate + Oxygen <=> Homogentisate + CO2 (R02521, EC 1.13.11.27). Catalysed by 4-hydroxyphenylpyruvate dioxygenase: Alide_0626.
L-Cysteine => [Enzyme]-S-sulfanylcysteine. [Enzyme]-cysteine + L-Cysteine <=> [Enzyme]-S-sulfanylcysteine + L-Alanine (R07460, EC 2.8.1.7). Catalysed by cysteine desulfurase: Alide_2208.
Octanoic acid => [Lipoyl-carrier protein E2]-N6-octanoyl-L-lysine. ATP + Octanoic acid + Lipoyl-carrier protein E2 <=> [Lipoyl-carrier protein E2]-N6-octanoyl-L-lysine + AMP + Diphosphate (R12429, EC 6.3.1.20). Catalysed by lipoate---protein ligase: Alide_0400, Alide_2337.
7,8-Dihydrobiopterin => Tetrahydrobiopterin. Tetrahydrobiopterin + NADP+ <=> 7,8-Dihydrobiopterin + NADPH + H+ (R11765, EC 1.5.1.3). Catalysed by dihydrofolate reductase: Alide_3001.
THF-polyglutamate <=> THF-polyglutamate. ATP + THF-polyglutamate(n) + L-Glutamate <=> ADP + Orthophosphate + THF-polyglutamate(n+1) (R04241, EC 6.3.2.17). Catalysed by dihydrofolate synthase / folylpolyglutamate synthase: Alide_1510.

## Other genes on the map
Alide_3132: Sterol-binding domain protein [K24843]

## Modules complete in this genome
Riboflavin biosynthesis, plants and bacteria, GTP => riboflavin/FMN/FAD (M00125)
Tetrahydrofolate biosynthesis, GTP => THF (M00126)
Adenine ribonucleotide biosynthesis, IMP => ADP,ATP (M00049)
Pyrimidine ribonucleotide biosynthesis, UMP => UDP/UTP,CDP/CTP (M00052)
Glutathione biosynthesis, glutamate => glutathione (M00118)
Coenzyme A biosynthesis, pantothenate => CoA (M00120)
Heme biosynthesis, plants and bacteria, glutamate => heme (M00121)
Cobalamin biosynthesis, cobyrinate a,c-diamide => cobalamin (M00122)
Lipoic acid biosynthesis, plants and bacteria, octanoyl-ACP => dihydrolipoyl-E2/H (M00881)
Molybdenum cofactor biosynthesis, GTP => molybdenum cofactor (M00880)
